907262.3 (emmamglass/bacterialvaginosis_interactions): Terpenoid backbone biosynthesis
Organism: Gardnerella vaginalis 41V
9 reactions and 7 genes.
The model file names no subsystems; reactions are grouped by the subsystem or pathway that their identifiers have in BiGG, VMH, KEGG or MetaCyc, so a group may be only a fragment of its pathway.
The model names genes by KEGG entries, such as gvg:HMPREF0421_21152. These are probably homologs, not this organism's own genes.

1. Atp:(R)-5-Diphosphomevalonate Carboxy-Lyase (Adding Atp; Isopentenyl-Diphosphate-Forming) (rxn00829_c), EC 4.1.1.33
   5-diphosphomevalonate + ATP -> Isopentenyldiphosphate + ADP + Phosphate + CO2  (cytosol)
   Genes: gvg:HMPREF0421_21152

2. Isopentenylpyrophosphate Isomerase (rxn19936_c), EC 5.3.3.2
   Isopentenyldiphosphate <-> DMAPP  (cytosol)
   Genes: piv:NCTC13079_01562 or gvg:HMPREF0421_21151

3. (2E,6E)-farnesyl diphosphate synthetase (rxn38135_c), EC 2.5.1.1
   Isopentenyldiphosphate + DMAPP -> PPi + H+ + Geranyldiphosphate  (cytosol)
   Genes: gvg:HMPREF0421_20604

4. (2E,6E)-farnesyl diphosphate synthase (rxn38104_c), EC 2.5.1.10
   Geranyldiphosphate + Isopentenyldiphosphate -> Farnesyldiphosphate + PPi + H+  (cytosol)
   Genes: gvg:HMPREF0421_20604

5. Trans,Trans-Farnesyl-Diphosphate:Isopentenyl-Diphosphate Farnesyltranstransferase (rxn38099_c), EC 2.5.1.29
   Isopentenyldiphosphate + Farnesyldiphosphate -> Geranylgeranyl diphosphate + PPi + H+  (cytosol)
   Genes: gvg:HMPREF0421_20604

6. Di-Trans,Poly-Cis-Decaprenyl-Diphosphate:Isopentenyl-Diphosphate (rxn32376_c), EC 2.5.1.31
   trans,trans,cis-Geranylgeranyl diphosphate + 7 Isopentenyldiphosphate -> Bactoprenyl diphosphate + 7 PPi + 7 H+  (cytosol)
   Genes: gvg:HMPREF0421_20508

7. (E)-4-hydroxy-3-methylbut-2-en-1-yl diphosphate reductase (rxn26481_c), EC 1.17.1.2
   1-Hydroxy-2-methyl-2-butenyl 4-diphosphate + NADH + H+ -> H2O + NAD + DMAPP  (cytosol)
   Genes: tfr:BR63_04245

8. (E)-4-hydroxy-3-methylbut-2-en-1-yl diphosphate reductase (rxn19956_c), EC 1.17.1.2
   NADPH + H+ + 1-Hydroxy-2-methyl-2-butenyl 4-diphosphate -> H2O + NADP + Isopentenyldiphosphate  (cytosol)
   Genes: tfr:BR63_04245

9. Hydroxymethylglutaryl-Coa Reductase (rxn37685_c), EC 1.1.1.88
   Mevalonic acid + 2 NAD + CoA <-> HMG-CoA + 2 NADH + 2 H+  (cytosol)
   Genes: gvh:HMPREF9231_0431